Cardiolipin Biosynthesis CL(8:0/12:0/i-12:0/18:0) (SMP0305207)

Organism: Mus musculus
Category: Metabolite Pathway / Metabolic

Summary:
Cardiolipin (CL) is an important component of the inner mitochondrial membrane where it constitutes about 20% of the total lipid composition. It is essential for the optimal function of numerous enzymes that are involved in mitochondrial energy metabolism (Wikipedia). Cardiolipin biosynthesis occurs mainly in the mitochondria, but there also exists an alternative synthesis route for CDP-diacylglycerol that takes place in the endoplasmic reticulum. This second route may supplement this pathway. All membrane-localized enzymes are coloured dark green in the image. First, dihydroxyacetone phosphate (or glycerone phosphate) from glycolysis is used by the cytosolic enzyme glycerol-3-phosphate dehydrogenase [NAD(+)] to synthesize sn-glycerol 3-phosphate. Second, the mitochondrial outer membrane enzyme glycerol-3-phosphate acyltransferase esterifies an acyl-group to the sn-1 position of sn-glycerol 3-phosphate to form 1-acyl-sn-glycerol 3-phosphate (lysophosphatidic acid or LPA). Third, the enzyme 1-acyl-sn-glycerol-3-phosphate acyltransferase converts LPA into phosphatidic acid (PA or 1,2-diacyl-sn-glycerol 3-phosphate) by esterifying an acyl-group to the sn-2 position of the glycerol backbone. PA is then transferred to the inner mitochondrial membrane to continue cardiolipin synthesis. Fourth, magnesium-dependent phosphatidate cytidylyltransferase catalyzes the conversion of PA into CDP-diacylglycerol. Fifth, CDP-diacylglycerol--glycerol-3-phosphate 3-phosphatidyltransferase synthesizes phosphatidylglycerophosphate (PGP). Sixth, phosphatidylglycerophosphatase and protein-tyrosine phosphatase dephosphorylates PGP to form phosphatidylglycerol (PG). Last, cardiolipin synthase catalyzes the synthesis of cardiolipin by transferring a phosphatidyl group from a second CDP-diacylglycerol to PG. It requires a divalent metal cation cofactor.

References:
PMID 3027100, PMID 3755721, PMID 3015943, PMID 1721057, PMID 16682971, PMID 16141072